Purine synthesis in Enterococcus faecium E4215
Subsystem of AGORA2 Enterococcus faecium E4215, a genome-scale metabolic model of Enterococcus faecium E4215, version 2.01. It holds 11 reactions and 12 genes.

1. adenylsuccinate lyase, EC 4.3.2.2
   N6-(1,2-Dicarboxyethyl)-AMP ⇌ AMP + Fumarate  (cytosol)
   Genes: OKY_RS11765
   Rhea 16856; KEGG R01083; MetaNetX MNXR95493

2. adenylosuccinate lyase, EC 4.3.2.2
   (S)-2-[5-Amino-1-(5-phospho-D-ribosyl)imidazole-4-carboxamido]succinate ⇌ 5-Amino-1-(5-Phospho-D-ribosyl)imidazole-4-carboxamide + Fumarate  (cytosol)
   Genes: OKY_RS11765
   MetaNetX MNXR95494

3. Phosphoribosylaminoimidazolecarboxamide Formyltransferase, EC 2.1.2.3
   10-Formyltetrahydrofolate + 5-Amino-1-(5-Phospho-D-ribosyl)imidazole-4-carboxamide ⇌ 5-Formamido-1-(5-phospho-D-ribosyl)imidazole-4-carboxamide + 5,6,7,8-Tetrahydrofolate  (cytosol)
   Genes: 1138929.3.1193_12.peg
   Rhea 22195; KEGG R04560; MetaNetX MNXR95639

4. IMP Cyclohydrolase, EC 2.1.2.3, 3.5.4.10
   H2O + IMP ⇌ 5-Formamido-1-(5-phospho-D-ribosyl)imidazole-4-carboxamide  (cytosol)
   Genes: 1138929.3.1193_12.peg
   Rhea 18448; KEGG R01127; MetaNetX MNXR100783

5. Glutamine Phosphoribosyldiphosphate Amidotransferase, EC 2.4.2.14
   L-glutamine + H2O + 5-Phospho-alpha-D-ribose 1-diphosphate → L-glutamate + Diphosphate + 5-Phospho-beta-D-ribosylamine  (cytosol)
   Genes: 1138929.3.1190.peg
   Rhea 14908; KEGG R01072; MetaNetX MNXR100287

6. phosphoribosylglycinamide synthetase, EC 6.3.4.13
   ATP + Glycine + 5-Phospho-beta-D-ribosylamine → ADP + N1-(5-Phospho-D-ribosyl)glycinamide + H+ + phosphate  (cytosol)
   Genes: 1138929.3.1194.peg
   MetaNetX MNXR69784

7. phosphoribosylglycinamide formyltransferase, irreversible, EC 2.1.2.2
   10-Formyltetrahydrofolate + N1-(5-Phospho-D-ribosyl)glycinamide → N2-Formyl-N1-(5-phospho-D-ribosyl)glycinamide + H+ + 5,6,7,8-Tetrahydrofolate  (cytosol)
   Genes: 1138929.3.1192_3.peg
   MetaNetX MNXR2551

8. Phosphoribosylformylglycinamidine Synthase, EC 6.3.5.3
   ATP + N2-Formyl-N1-(5-phospho-D-ribosyl)glycinamide + L-glutamine + H2O → ADP + 2-(Formamido)-N1-(5-phospho-D-ribosyl)acetamidine + L-glutamate + H+ + phosphate  (cytosol)
   Genes: 1138929.3.1187_7.peg or 1138929.3.1188_6.peg or 1138929.3.1189_5.peg
   MetaNetX MNXR103165

9. phosphoribosylaminoimidazole synthase, EC 6.3.3.1
   ATP + 2-(Formamido)-N1-(5-phospho-D-ribosyl)acetamidine → ADP + 5-amino-1-(5-phospho-D-ribosyl)imidazole + 2 H+ + phosphate  (cytosol)
   Genes: 1138929.3.1191_8.peg
   MetaNetX MNXR103157

10. Phosphoribosylaminoimidazole carboxylase, EC 4.1.1.21
   5-amino-1-(5-phospho-D-ribosyl)imidazole + ATP + Bicarbonate → 5-amino-1-(5-phospho-D-ribosyl)imidazole-4-carboxylate + ADP + H+ + phosphate  (cytosol)
   Genes: 1138929.3.1182_22.peg or 1138929.3.1183_9.peg
   MetaNetX MNXR79878

11. phosphoribosylaminoimidazolesuccinocarboxamide synthase, EC 6.3.2.6
   5-amino-1-(5-phospho-D-ribosyl)imidazole-4-carboxylate + L-aspartate + ATP → (S)-2-[5-Amino-1-(5-phospho-D-ribosyl)imidazole-4-carboxamido]succinate + ADP + H+ + phosphate  (cytosol)
   Genes: 1138929.3.1186_10.peg
   MetaNetX MNXR103158